One subsystem of test_model (AzizBenA/iABA974_SoF1_GEM), a genome-scale metabolic model of an organism or community that the file does not name: 61 reactions and 6 genes.
The model file names no subsystems; reactions are grouped by the subsystem or pathway that their identifiers have in BiGG, VMH, KEGG or MetaCyc, so a group may be only a fragment of its pathway.

- CO2 [extracellular space] ⇌ CO2 [periplasm]. CO2 transport via diffusion (extracellular to periplasm), spontaneous (no gene). MetaNetX MNXR96810.
- Decanoate (n-C10:0) [extracellular space] ⇌ Decanoate (n-C10:0) [periplasm]. Decanoate transport via diffusion (extracellular to periplasm), encoded by AAFOLC_17050. MetaNetX MNXR97181.
- Hydrogen peroxide [extracellular space] ⇌ Hydrogen peroxide [periplasm]. Hydrogen peroxide transport via diffusion (external), spontaneous (no gene). MetaNetX MNXR98640.
- H2O [extracellular space] ⇌ H2O [periplasm]. H2O transport via diffusion (extracellular to periplasm), spontaneous (no gene). Rhea 29667, 29668; MetaNetX MNXR98641.
- Hydrogen [extracellular space] ⇌ Hydrogen [periplasm]. Hydrogen transport via diffusion (extracellular to periplasm), encoded by AAFOLC_17895 and AAFOLC_17900 and AAFOLC_17905 and AAFOLC_17910. MetaNetX MNXR100495.
- Hexanoate (n-C6:0) [extracellular space] ⇌ Hexanoate (n-C6:0) [periplasm]. Hexanoate transport via diffusion (extracellular to periplasm), encoded by AAFOLC_17050. MetaNetX MNXR100750.
- O2 [extracellular space] ⇌ O2 [periplasm]. Oxygen transport via diffusion (extracellular to periplasm), spontaneous (no gene). MetaNetX MNXR102090.
- Octanoate (n-C8:0) [extracellular space] ⇌ Octanoate (n-C8:0) [periplasm]. Octanoate transport via diffusion (extracellular to periplasm), encoded by AAFOLC_17050. Rhea 29759, 29760; MetaNetX MNXR99126.
- Urea [extracellular space] ⇌ Urea [periplasm]. Urea transport via diffusion (extracellular to periplasm), encoded by AAFOLC_17660. Rhea 32799, 32800; MetaNetX MNXR105156.
Boundary reactions, extracellular space, both ways: 4 Hydroxyphenylacetic acid C8H8O3; N-Acetyl-D-glucosamine; Cis-Aconitate; Acetate; Adenine; 2-Aminoethylphosphonate; Agmatine; L-Alanine; N-Acetyl-D-glucosamine(anhydrous)N-Acetylmuramic acid; L-Arginine; L-Aspartate; Cadmium; N,N'-diacetylchitobiose; Citrate; Chloramphenicol; L-Carnitine; Hydrogen cyanide; Formamide; D-Fructose; Sn-Glycero-3-phosphoethanolamine; Glycine betaine; Glycerol 2-phosphate; Glycolate; Glycine; L-Histidine; Isocitrate; L-Isoleucine; Indole; L-Leucine; L-Lysine; Melibiose; L-Methionine; Magnesium; Molybdate; Nitrate; Ornithine; Phenethylamine; L-Prolinylglycine; L-Proline; D-Ribose; Selenate; L-Serine; Sulfite; Sulfate; Sucrose; Thiocyanate; Tetrathionate; L-Threonine; Trehalose; Tetracycline; Urate; L-Valine.

Subsystem: Transport, Outer Membrane Porin